AGORA2 Staphylococcus aureus M0270: Nucleotide interconversion
Organism: Staphylococcus aureus M0270
67 reactions and 30 genes.

1. 2,3-Cyclic UMP 3-nucleotidohydrolase, EC 3.1.4.16
   2,3-cyclic UMP(1-) + H2O => 3-UMP(2-) + H+  (cytosol)
   Genes: B957_RS07540 or B957_RS12410

2. 2,3-Cyclic CMP 3-nucleotidohydrolase, EC 3.1.4.16
   2,3-Cyclic CMP + H2O => 3-cmp + H+  (cytosol)
   Genes: B957_RS07540 or B957_RS12410

3. 2,3-Cyclic AMP 3-nucleotidohydrolase, EC 3.1.4.16
   2,3-Cyclic AMP + H2O => 3-AMP(2-) + H+  (cytosol)
   Genes: B957_RS07540 or B957_RS12410

4. 2,3-Cyclic GMP 3-nucleotidohydrolase, EC 3.1.4.16
   2,3-Cyclic GMP + H2O => 3-GMP + H+  (cytosol)
   Genes: B957_RS12410 or B957_RS07540

5. Adenylate Kinase, EC 2.7.4.3
   AMP + ATP <=> 2 ADP  (cytosol)
   Genes: 1224924.3.64_17.peg

6. adenylate kinase (Inorganic triphosphate), EC 2.7.4.3
   AMP + triphosphate(5-) <=> ADP + Diphosphate  (cytosol)
   Genes: B957_RS04520

7. Adentylate Kinase (GTP), EC 2.7.4.10, 2.7.4.4
   AMP + GTP <=> ADP + GDP  (cytosol)
   Genes: 1224924.3.64_17.peg

8. Adenylate Cyclase, EC 4.6.1.1
   ATP => 3,5-cyclic AMP(1-) + Diphosphate  (cytosol)
   Genes: B957_RS12310 or B957_RS12310

9. ADPribose Diphosphatase, EC 3.6.1.13
   ADPribose + H2O => AMP + 2 H+ + alpha-D-Ribose 5-phosphate  (cytosol)
   Genes: B957_RS15440

10. 3, 5-Bisphosphate Nucleotidase, EC 3.1.3.7, 3.1.3.97
   H2O + adenosine 3,5-bismonophosphate(4-) => AMP + phosphate  (cytosol)

11. ATPcytidine 5-Phosphotransferase, EC 2.7.1.213, 2.7.1.48
   ATP + Cytidine => ADP + CMP + H+  (cytosol)
   Genes: B957_RS15990

12. cytidine kinase (GTP), EC 2.7.1.213, 2.7.1.48
   Cytidine + GTP => CMP + GDP + H+  (cytosol)
   Genes: B957_RS15990

13. Cytidylate Kinase (CMP), EC 2.7.4.14, 2.7.4.25
   ATP + CMP <=> ADP + CDP  (cytosol)
   Genes: B957_RS15060

14. adenylate kinase (CTP)
   AMP + CTP <=> ADP + CDP  (cytosol)
   Genes: 1224924.3.64_17.peg

15. Nucleoside-Diphosphate Kinase (ATP:CDP), EC 2.7.4.6
   ATP + CDP <=> ADP + CTP  (cytosol)
   Genes: B957_RS15020

16. ribonucleoside-triphosphate reductase (CTP), EC 1.17.4.2
   CTP + Reduced thioredoxin => dCTP + H2O + Oxidized thioredoxin  (cytosol)
   Genes: B957_RS06415

17. adenylate kinase (dCTP)
   AMP + dCTP <=> ADP + dCDP  (cytosol)
   Genes: 1224924.3.64_17.peg

18. Cytidylate Kinase (dCMP), EC 2.7.4.13, 2.7.4.14, 2.7.4.25
   ATP + dCMP <=> ADP + dCDP  (cytosol)
   Genes: B957_RS15060

19. Nucleoside-Diphosphate Kinase (ATP:dCDP), EC 2.7.4.6
   ATP + dCDP <=> ADP + dCTP  (cytosol)
   Genes: B957_RS15020

20. Ribonucleoside-Diphosphate Reductase (CDP), EC 1.17.4.1
   CDP + Reduced thioredoxin => dCDP + H2O + Oxidized thioredoxin  (cytosol)
   Genes: B957_RS11060 and B957_RS11050 and B957_RS11055

21. Deoxyuridine Kinase (ATP:Deoxyuridine), EC 2.7.1.145, 2.7.1.21
   ATP + Deoxyuridine => ADP + dUMP + H+  (cytosol)
   Genes: B957_RS09595

22. Thymidylate Synthase, EC 2.1.1.45
   dUMP + 5,10-Methylenetetrahydrofolate => 7,8-Dihydrofolate + dTMP  (cytosol)
   Genes: 1224924.3.1985_20.peg

23. DTMP Kinase, EC 2.7.4.12, 2.7.4.13, 2.7.4.9
   ATP + dTMP => ADP + dTDP  (cytosol)
   Genes: B957_RS09070

24. adenylate kinase (dTTP)
   AMP + dTTP <=> ADP + dTDP  (cytosol)
   Genes: 1224924.3.64_17.peg

25. Nucleoside-Diphosphate Kinase (ATP:dTDP), EC 2.7.4.6
   ATP + dTDP <=> ADP + dTTP  (cytosol)
   Genes: B957_RS15020

26. Deoxyuridine Phosphorylase, EC 2.4.2.1, 2.4.2.2, 2.4.2.3, 2.4.2.4
   Deoxyuridine + phosphate <=> 2-Deoxy-D-ribose 1-phosphate + uracil  (cytosol)
   Genes: (B957_RS09690 or B957_RS07495) or B957_RS09680

27. Inosine hydrolase, EC 3.2.2.8
   H2O + Inosine => Hypoxanthine + D-ribose  (cytosol)
   Genes: B957_RS08020

28. Nucleoside-Diphosphate Kinase (ATP:GDP), EC 2.7.4.6
   ATP + GDP <=> ADP + GTP  (cytosol)
   Genes: B957_RS15020

29. Nucleoside-Diphosphate Kinase (ATP:UDP), EC 2.7.4.6
   ATP + UDP <=> ADP + UTP  (cytosol)
   Genes: 1224924.3.2026_16.peg

30. CTP Synthase (NH3), EC 6.3.4.2
   ATP + Ammonium + UTP => ADP + CTP + 2 H+ + phosphate  (cytosol)
   Genes: B957_RS09635

31. UTPcytidine 5-phosphotransferase, EC 2.7.1.48
   Cytidine + UTP => CMP + H+ + UDP  (cytosol)
   Genes: B957_RS15990

32. ribonucleoside-triphosphate reductase (UTP), EC 1.17.4.2
   Reduced thioredoxin + UTP => dUTP + H2O + Oxidized thioredoxin  (cytosol)
   Genes: B957_RS06415

33. adenylate kinase (dUTP)
   AMP + dUTP <=> ADP + dUDP  (cytosol)
   Genes: 1224924.3.64_17.peg

34. Nucleoside-Diphosphate Kinase (ATP:dUDP), EC 2.7.4.6
   ATP + dUDP <=> ADP + dUTP  (cytosol)
   Genes: B957_RS15020

35. Uridine triphosphate:AMP phosphotransferase, EC 2.7.4.10
   AMP + UTP <=> ADP + UDP  (cytosol)
   Genes: 1224924.3.64_17.peg

36. 5-Nucleotidase (AMP), EC 3.1.3.5
   AMP + H2O => Adenosine + phosphate  (cytosol)
   Genes: B957_RS07015

37. Purine-Nucleoside Phosphorylase (Adenosine), EC 2.4.2.1
   Adenosine + phosphate <=> Adenine + alpha-D-Ribose 1-phosphate  (cytosol)
   Genes: B957_RS07495 or B957_RS09690

38. Purine-Nucleoside Phosphorylase (Xanthosine), EC 2.4.2.-, 2.4.2.1
   phosphate + xanthosine <=> alpha-D-Ribose 1-phosphate + Xanthine  (cytosol)
   Genes: B957_RS09690 or B957_RS07495

39. Ribonucleoside-Diphosphate Reductase (ADP), EC 1.17.4.1
   ADP + Reduced thioredoxin => dADP + H2O + Oxidized thioredoxin  (cytosol)
   Genes: B957_RS11055 and B957_RS11060 and B957_RS11050

40. adenylate kinase (dATP)
   AMP + dATP <=> ADP + dADP  (cytosol)
   Genes: 1224924.3.64_17.peg

41. guanylate kinase (GMPdATP), EC 2.7.4.8
   dATP + GMP <=> dADP + GDP  (cytosol)
   Genes: B957_RS13385

42. Nucleoside-Diphosphate Kinase (ATP:dADP), EC 2.7.4.6
   ATP + dADP <=> ADP + dATP  (cytosol)
   Genes: B957_RS15020

43. ATP:AMP Phosphotransferase Ec:2.7.4.11
   ATP + dAMP(2-) <=> ADP + dADP  (cytosol)
   Genes: B957_RS04520

44. Ribonucleoside-Diphosphate Reductase (GDP), EC 1.17.4.1
   GDP + Reduced thioredoxin => dGDP + H2O + Oxidized thioredoxin  (cytosol)
   Genes: B957_RS11050 and B957_RS11060 and B957_RS11055

45. adenylate kinase (dGTP)
   AMP + dGTP <=> ADP + dGDP  (cytosol)
   Genes: 1224924.3.64_17.peg

46. Deoxyguanylate Kinase (dGMP:ATP), EC 2.7.4.12, 2.7.4.13, 2.7.4.8
   ATP + dGMP <=> ADP + dGDP  (cytosol)
   Genes: B957_RS13385

47. Nucleoside-Diphosphate Kinase (ATP:dGDP), EC 2.7.4.6
   ATP + dGDP <=> ADP + dGTP  (cytosol)
   Genes: B957_RS15020

48. Ribonucleoside-Diphosphate Reductase (UDP), EC 1.17.4.1
   Reduced thioredoxin + UDP => dUDP + H2O + Oxidized thioredoxin  (cytosol)
   Genes: B957_RS11055 and B957_RS11060 and B957_RS11050

49. ribonucleoside-triphosphate reductase (ATP), EC 1.17.4.2
   ATP + Reduced thioredoxin => dATP + H2O + Oxidized thioredoxin  (cytosol)
   Genes: B957_RS06415

50. ribonucleoside-triphosphate reductase (GTP), EC 1.17.4.2
   GTP + Reduced thioredoxin => dGTP + H2O + Oxidized thioredoxin  (cytosol)
   Genes: B957_RS06415

51. Thymidine Kinase (ATP:Thymidine), EC 2.7.1.145, 2.7.1.21
   ATP + Thymidine => ADP + dTMP + H+  (cytosol)
   Genes: B957_RS09595

52. uridylate kinase (UMP), EC 2.7.4.22
   ATP + UMP => ADP + UDP  (cytosol)

53. Adenylosuccinate Synthase, EC 6.3.4.4
   L-aspartate + GTP + IMP => N6-(1,2-Dicarboxyethyl)-AMP + GDP + 2 H+ + phosphate  (cytosol)
   Genes: 1224924.3.557.peg

54. ITPcytidine 5-phosphotransferase, EC 2.7.4.14
   Cytidine + ITP(3-) => CMP + H+ + IDP(3-)  (cytosol)
   Genes: B957_RS15060

55. Nucleoside-Diphosphate Kinase (ATP:IDP), EC 2.7.4.6
   ATP + IDP(3-) <=> ADP + ITP(3-)  (cytosol)
   Genes: B957_RS15020

56. Deoxyadenosine Kinase, EC 2.7.1.145, 2.7.1.74, 2.7.1.76
   ATP + 2-deoxyadenosine => ADP + dAMP(2-) + H+  (cytosol)
   Genes: (B957_RS10195 or B957_RS10200) and (B957_RS10195 or B957_RS10200)

57. 5-Nucleotidase (dAMP), EC 3.1.3.5, 3.1.3.89
   dAMP(2-) + H2O => 2-deoxyadenosine + phosphate  (cytosol)
   Genes: B957_RS07015

58. Guanylate Kinase (GMP:ATP), EC 2.7.4.8
   ATP + GMP <=> ADP + GDP  (cytosol)
   Genes: B957_RS13385

59. GMP Reductase, EC 1.7.1.7
   GMP + 2 H+ + NADPH => IMP + NADP+ + Ammonium  (cytosol)
   Genes: 1224924.3.1898.peg

60. IMP Dehydrogenase, EC 1.1.1.205
   H2O + IMP + NAD+ => H+ + NADH + Xanthosine 5-phosphate  (cytosol)
   Genes: 1224924.3.915_21.peg

61. GMP Synthase, EC 6.3.5.2
   ATP + L-glutamine + H2O + Xanthosine 5-phosphate => AMP + L-glutamate + GMP + 2 H+ + Diphosphate  (cytosol)
   Genes: 1224924.3.914_17.peg

62. 5-Nucleotidase (GMP), EC 3.1.3.5
   GMP + H2O => Guanosine + phosphate  (cytosol)
   Genes: B957_RS07015

63. Guanosine ribohydrolase, EC 3.2.2.1
   Guanosine + H2O => Guanine + D-ribose  (cytosol)
   Genes: B957_RS08020

64. 5-Nucleotidase (XMP), EC 3.1.3.5
   H2O + Xanthosine 5-phosphate => phosphate + xanthosine  (cytosol)
   Genes: B957_RS07015

65. Xanthosine hydrolase, EC 3.2.2.8
   H2O + xanthosine => D-ribose + Xanthine  (cytosol)
   Genes: B957_RS08020

66. 5-Nucleotidase (dGMP), EC 3.1.3.5, 3.1.3.89
   dGMP + H2O => Deoxyguanosine + phosphate  (cytosol)
   Genes: B957_RS07015

67. ATP:Deoxyguanosine 5-Phosphotransferase, EC 2.7.1.113
   ATP + Deoxyguanosine => ADP + dGMP + H+  (cytosol)
   Genes: (B957_RS10200 or B957_RS10195) and (B957_RS10200 or B957_RS10195)